Pathway: Vancomycin resistance - Wolbachia endosymbiont of Delia radicum
KEGG pathway wej01502
Organism: Wolbachia endosymbiont of Delia radicum (Prokaryotes > Bacteria > Alphaproteobacteria > Wolbachia)
The steps and any description are KEGG's general ones. This genome's genes are matched to them by orthology.
Class: Human Diseases > Drug resistance: antimicrobial

[Genes]
L2227_04895: D-alanine--D-alanine ligase [K01921; EC 6.3.2.4]
L2227_05045: UDP-N-acetylmuramoyl-tripeptide--D-alanyl-D-alanine ligase [K01929; EC 6.3.2.10]
mraY (L2227_03345): phospho-N-acetylmuramoyl-pentapeptide-transferase [K01000; EC 2.7.8.13]
murG (L2227_01185): undecaprenyldiphospho-muramoylpentapeptide beta-N-acetylglucosaminyltransferase [K02563; EC 2.4.1.227]
